Ascorbate and aldarate metabolism - Palleronia sp. THAF1
KEGG pathway maru00053
Organism: Palleronia sp. THAF1 (Prokaryotes > Bacteria > Alphaproteobacteria > Palleronia)
The steps and any description are KEGG's general ones. This genome's genes are matched to them by orthology.
Class: Metabolism > Carbohydrate metabolism

UDP-GlcA/GalA biosynthesis, UDP-Glc => UDP-GlcA => UDP-GalA (module M00999, complete in this genome):
1. UDP-glucose => UDP-glucuronate. UDP-glucose + H2O + 2 NAD+ <=> UDP-glucuronate + 2 NADH + 2 H+ (R00286, EC 1.1.1.22). Catalysed by UDPglucose 6-dehydrogenase: tuaD2 (FIU81_16815), tuaD3 (FIU81_16935), tuaD1 (FIU81_14230).
2. UDP-glucuronate <=> UDP-D-galacturonate (R01385, EC 5.1.3.6). Catalysed by UDP-glucuronate 4-epimerase: rfbB (FIU81_05590).

Further reactions:
  L-Galactose => L-Galactono-1,4-lactone. L-Galactose + NAD+ <=> L-Galactono-1,4-lactone + NADH + H+ (R07675, EC 1.1.1.122). Catalysed by D-threo-aldose 1-dehydrogenase: pld1 (FIU81_02325).
  D-Glucuronolactone <=> D-Glucarate. D-Glucuronolactone + NAD+ + 2 H2O <=> D-Glucarate + NADH + H+ (R02957, EC 1.2.1.3). Catalysed by aldehyde dehydrogenase (NAD+): aldA (FIU81_05120).
  2,5-Dioxopentanoate <=> 2-Oxoglutarate. 2,5-Dioxopentanoate + NADP+ + H2O <=> 2-Oxoglutarate + NADPH + H+ (R00264, EC 1.2.1.26, 1.2.1.3). Catalysed by aldehyde dehydrogenase (NAD+): aldA; 2,5-dioxopentanoate dehydrogenase: aldH (FIU81_05395).
  D-Galacturonate => D-Galactaro-1,5-lactone. D-Galacturonate + NAD+ <=> D-Galactaro-1,5-lactone + NADH + H+ (R10841, EC 1.1.1.203). Catalysed by uronate dehydrogenase: fcf1 (FIU81_09080), FIU81_05715.
  L-Arabinonate <=> 2-Dehydro-3-deoxy-L-arabinonate. L-Arabinonate <=> 2-Dehydro-3-deoxy-L-arabinonate + H2O (R02522, EC 4.2.1.25). Catalysed by L-arabonate dehydrase: araC1 (FIU81_05385).
  3-Dehydro-L-gulonate <=> (4R,5S)-4,5,6-Trihydroxy-2,3-dioxohexanoate. 3-Dehydro-L-gulonate + NAD+ <=> (4R,5S)-4,5,6-Trihydroxy-2,3-dioxohexanoate + NADH + H+ (R02637, EC 1.1.1.130). Catalysed by 3-dehydro-L-gulonate 2-dehydrogenase: dlgD (FIU81_09120).
  3-Dehydro-L-gulonate <=> (4R,5S)-4,5,6-Trihydroxy-2,3-dioxohexanoate. 3-Dehydro-L-gulonate + NADP+ <=> (4R,5S)-4,5,6-Trihydroxy-2,3-dioxohexanoate + NADPH + H+ (R02639, EC 1.1.1.130). Catalysed by 3-dehydro-L-gulonate 2-dehydrogenase: dlgD.

Modules complete in this genome:
  UDP-GlcA/GalA biosynthesis, UDP-Glc => UDP-GlcA => UDP-GalA (M00999)
